Skeletal Muscle ['T1(81429)'] (ACabbia/tissueModels-distance): Transport, Mitochondrial
Organism: an organism or community that the file does not name
100 reactions and 27 genes.
The model file names no subsystems; reactions are grouped by the subsystem or pathway that their identifiers have in BiGG, VMH, KEGG or MetaCyc, so a group may be only a fragment of its pathway.

- 4alpha-methylzymosterol + S-adenosyl-L-homocysteine + H+ <=> S-adenosyl-L-methionine + zymosterol in the endoplasmic reticulum. Biosynthesis of steroids Enzyme catalyzed, no gene assigned.
- 10-formyltetrahydrofolate(2-) [cytoplasm] <=> 10-formyltetrahydrofolate(2-) [mitochondrion]. 10-Formyltetrahydrofolate mitochondrial transport via diffusion, no gene assigned.
- (S)-3-aminoisobutyric acid [mitochondrion] => (S)-3-aminoisobutyric acid [cytoplasm]. 3-amino-isobutyrate transport, mitochondrial, no gene assigned.
- 3-methyl-2-oxovalerate [cytoplasm] + H+ [cytoplasm] => 3-methyl-2-oxovalerate [mitochondrion] + H+ [mitochondrion]. 3-Methyl-2-oxopentanoate mitochondrial transport via proton symport, no gene assigned.
- gamma-aminobutyric acid [cytoplasm] <=> gamma-aminobutyric acid [mitochondrion]. 4-aminobutanoate mitochondrial transport via diffusion, no gene assigned.
- 4-methyl-2-oxopentanoate [cytoplasm] + H+ [cytoplasm] => 4-methyl-2-oxopentanoate [mitochondrion] + H+ [mitochondrion]. 4-methyl-2-oxopentanoate mitochondrial transport  via proton symport, no gene assigned.
- acetoacetate [cytoplasm] + H+ [cytoplasm] => acetoacetate [mitochondrion] + H+ [mitochondrion]. Acetoacetate mitochondrial transport via H+ symport, encoded by HGNC:10922.
- acetoacetate [cytoplasm] + pyruvate [mitochondrion] <=> acetoacetate [mitochondrion] + pyruvate [cytoplasm]. Active transport, no gene assigned.
- H+ [cytoplasm] + pyruvate [cytoplasm] => H+ [mitochondrion] + pyruvate [mitochondrion]. pyruvate mitochondrial transport via proton symport, encoded by HGNC:10922.
- acetaldehyde [mitochondrion] <=> acetaldehyde [cytoplasm]. acetaldehyde mitochondrial diffusion, no gene assigned.
- Acetone [cytoplasm] + H+ [cytoplasm] => Acetone [mitochondrion] + H+ [mitochondrion]. acetone mitochondrial transport via proton symport, encoded by HGNC:10922.
- Acetone [mitochondrion] <=> Acetone [extracellular space]. Free diffusion, no gene assigned.
- O-acetyl-L-carnitine [cytoplasm] => O-acetyl-L-carnitine [mitochondrion]. O-acetylcarnintine transport into mitochondria via diffusion, encoded by HGNC:1421.
- acetate [cytoplasm] + H+ [cytoplasm] <=> acetate [mitochondrion] + H+ [mitochondrion]. acetate mitochondrial transport via proton symport, no gene assigned.
- adenosine [cytoplasm] <=> adenosine [mitochondrion]. adenosine facilated transport in mitochondria, encoded by HGNC:11003.
- S-adenosyl-L-homocysteine [mitochondrion] + S-adenosyl-L-methionine [cytoplasm] <=> S-adenosyl-L-homocysteine [cytoplasm] + S-adenosyl-L-methionine [mitochondrion]. S-Adenosyl-L-methionine reversible transport, mitochondrial, encoded by HGNC:20661.
- L-argininium(1+) [cytoplasm] + H+ [mitochondrion] <=> L-argininium(1+) [mitochondrion] + H+ [cytoplasm]. arginine mitochondrial transport via ornithine carrier, encoded by HGNC:10985 or HGNC:22921.
- L-asparagine [cytoplasm] => L-asparagine [mitochondrion]. L-asparagine transport, mitochondrial, no gene assigned.
- beta-alanine [cytoplasm] <=> beta-alanine [mitochondrion]. Beta-alanine reversible mitochondrial transport (diffusion), no gene assigned.
- (R)-3-hydroxybutyrate [cytoplasm] + H+ [cytoplasm] <=> (R)-3-hydroxybutyrate [mitochondrion] + H+ [mitochondrion]. (R)-3-Hydroxybutanoate mitochondrial transport via H+ symport, no gene assigned.
- biotinate [cytoplasm] + H+ [cytoplasm] <=> biotinate [mitochondrion] + H+ [mitochondrion]. Biotin reversible transport via proton symport, mitochondria, encoded by HGNC:10922.
- butyrate [cytoplasm] + H+ [cytoplasm] <=> butyrate [mitochondrion] + H+ [mitochondrion]. Butyrate mitochondrial transport via proton symport, reversible, encoded by HGNC:10922.
- CDP-diacylglycerol(2-) [cytoplasm] <=> CDP-diacylglycerol(2-) [mitochondrion]. intracellular transport, no gene assigned.
- choline [cytoplasm] <=> choline [mitochondrion]. choline transport via diffusion (cytosol to mitochondria), no gene assigned.
- cholesterol [endoplasmic reticulum] <=> cholesterol [mitochondrion]. cholesterol intracellular transport, no gene assigned.
- CO2 [cytoplasm] <=> CO2 [mitochondrion]. CO2 transport (diffusion), mitochondrial, no gene assigned.
- cytidine [cytoplasm] <=> cytidine [mitochondrion]. cytidine facilated transport in mitochondria, encoded by HGNC:11003.
- all trans Decaprenyl diphosphate [cytoplasm] <=> all trans Decaprenyl diphosphate [mitochondrion]. lipid, flip-flop intracellular transport, no gene assigned.
- 2'-deoxyguanosine [cytoplasm] <=> 2'-deoxyguanosine [mitochondrion]. deoyguanosine transport in mitochondria, no gene assigned.
- H+ [cytoplasm] + (R)-lactate [cytoplasm] <=> H+ [mitochondrion] + (R)-lactate [mitochondrion]. D-lactate transport, mitochondrial, encoded by HGNC:10922.
- ATP(4-) [mitochondrion] + dCDP(3-) [cytoplasm] => ATP(4-) [cytoplasm] + dCDP(3-) [mitochondrion]. dCDP transport via ATP antiport, encoded by HGNC:14409.
- ATP(4-) [cytoplasm] + H2O [cytoplasm] + phosphatidylethanolamine [cytoplasm] => ADP(3-) [cytoplasm] + H+ [cytoplasm] + phosphatidylethanolamine [mitochondrion] + phosphate [cytoplasm]. phosphatidylethanolamine flippase, encoded by HGNC:13531 or HGNC:13542.
- ADP(3-) [cytoplasm] + ATP(4-) [mitochondrion] => ADP(3-) [mitochondrion] + ATP(4-) [cytoplasm]. ADP/ATP transporter, mitochondrial (EC 2.7.4.6), encoded by HGNC:10990 or HGNC:10991 or HGNC:10992.
- ADP(3-) [mitochondrion] + dCDP(3-) [cytoplasm] => ADP(3-) [cytoplasm] + dCDP(3-) [mitochondrion]. dCDP transport via ADP antiport, encoded by HGNC:14409.
- ATP(4-) [cytoplasm] + H2O [cytoplasm] + phosphatidyl-L-serine(1-) [cytoplasm] => ADP(3-) [cytoplasm] + H+ [cytoplasm] + phosphate [cytoplasm] + phosphatidyl-L-serine(1-) [mitochondrion]. phosphatidylserine flippase, encoded by HGNC:13531 or HGNC:13542.
- phosphatidylethanolamine [cytoplasm] <=> phosphatidylethanolamine [mitochondrion]. phosphatidylethanolamine scramblase, no gene assigned.
- iron(2+) [cytoplasm] + H+ [cytoplasm] => iron(2+) [mitochondrion] + H+ [mitochondrion]. iron (II) transport, no gene assigned.
- fumarate(2-) [cytoplasm] + hydrogensulfite [mitochondrion] <=> fumarate(2-) [mitochondrion] + hydrogensulfite [cytoplasm]. Fumarate:sulfite antiport, mitochondrial, encoded by HGNC:10980.
- fumarate(2-) [cytoplasm] + sulfate [mitochondrion] <=> fumarate(2-) [mitochondrion] + sulfate [cytoplasm]. Fumarate:sulfate antiport, mitochondrial, encoded by HGNC:10980.
- fumarate(2-) [cytoplasm] + phosphate [mitochondrion] <=> fumarate(2-) [mitochondrion] + phosphate [cytoplasm]. fumarate transport, mitochondrial, encoded by HGNC:10980.
- fumarate(2-) [cytoplasm] + (S)-malate(2-) [mitochondrion] <=> fumarate(2-) [mitochondrion] + (S)-malate(2-) [cytoplasm]. Mitochondrial Carrier (MC) TCDB:2.A.29.2.2, no gene assigned.
- 2-oxoglutarate(2-) [mitochondrion] + (S)-malate(2-) [cytoplasm] <=> 2-oxoglutarate(2-) [cytoplasm] + (S)-malate(2-) [mitochondrion]. alpha-ketoglutarate/malate transporter, encoded by HGNC:10980 or HGNC:10981.
- 2-oxoglutarate(2-) [cytoplasm] + phosphate [mitochondrion] => 2-oxoglutarate(2-) [mitochondrion] + phosphate [cytoplasm]. Mitochondrial Carrier (MC) TCDB:2.A.29.2.7, encoded by HGNC:10980.
- 2-oxoglutarate(2-) [mitochondrion] + glutathionate(1-) [cytoplasm] <=> 2-oxoglutarate(2-) [cytoplasm] + glutathionate(1-) [mitochondrion]. Mitochondrial Carrier (MC) TCDB:2.A.29.2.1, encoded by HGNC:10981.
- glutathionate(1-) [cytoplasm] + phosphate [mitochondrion] <=> glutathionate(1-) [mitochondrion] + phosphate [cytoplasm]. Mitochondrial Carrier (MC) TCDB:2.A.29.2.7, encoded by HGNC:10980.
- (S)-malate(2-) [cytoplasm] + hydrogensulfite [mitochondrion] <=> (S)-malate(2-) [mitochondrion] + hydrogensulfite [cytoplasm]. Malate:sulfite antiport, mitochondrial, encoded by HGNC:10980.
- (S)-malate(2-) [cytoplasm] + phosphate [mitochondrion] <=> (S)-malate(2-) [mitochondrion] + phosphate [cytoplasm]. malate transport, mitochondrial, encoded by HGNC:10980.
- hydrogensulfite [mitochondrion] + succinate(2-) [cytoplasm] <=> hydrogensulfite [cytoplasm] + succinate(2-) [mitochondrion]. Mitochondrial Carrier (MC) TCDB:2.A.29.2.2, encoded by HGNC:10980.
- sulfate [mitochondrion] + succinate(2-) [cytoplasm] <=> sulfate [cytoplasm] + succinate(2-) [mitochondrion]. Mitochondrial Carrier (MC) TCDB:2.A.29.2.2, encoded by HGNC:10980.
- L-glutamine [cytoplasm] => L-glutamine [mitochondrion]. L-glutamine transport via electroneutral transporter, no gene assigned.
- glycerol [cytoplasm] <=> glycerol [mitochondrion]. glycerol transport, no gene assigned.
- glycine [cytoplasm] <=> glycine [mitochondrion]. glycine passive transport to mitochondria, no gene assigned.
- guanosine [cytoplasm] <=> guanosine [mitochondrion]. guanosine facilated transport in mitochondria, encoded by HGNC:11003.
- hydrogen peroxide [cytoplasm] => hydrogen peroxide [mitochondrion]. hydrogen peroxide mitochondrial transport, no gene assigned.
- H2O [cytoplasm] <=> H2O [mitochondrion]. H2O transport, mitochondrial, encoded by HGNC:642.
- (3S)-3-hydroxy-3-methylglutaryl-CoA [cytoplasm] <=> (3S)-3-hydroxy-3-methylglutaryl-CoA [mitochondrion]. Hydroxymethylglutaryl-CoA reversible mitochondrial transport, no gene assigned.
- H+ [mitochondrial intermembrane space] => H+ [mitochondrion]. Uncoupling protein, encoded by HGNC:10984 or HGNC:12517 or HGNC:12518 or HGNC:12519 or HGNC:21065.
- inosine [cytoplasm] <=> inosine [mitochondrion]. inosine facilated transport in mitochondria, encoded by HGNC:11003.
- N-acetyl-L-aspartate(2-) [mitochondrion] => N-acetyl-L-aspartate(2-) [cytoplasm]. N-acetyl-L-aspartate transport (mitochondria to cytosol), no gene assigned.
- superoxide [cytoplasm] <=> superoxide [mitochondrion]. superoxide anion transport via diffusion (mitochondria), no gene assigned.
- dioxygen [cytoplasm] <=> dioxygen [mitochondrion]. O2 transport (diffusion), no gene assigned.
- octanoyl-CoA(4-) [cytoplasm] => octanoyl-CoA(4-) [mitochondrion]. octanoyl(n-C8:0)-CoA transport, no gene assigned.
- H+ [cytoplasm] + ornithine [mitochondrion] => H+ [mitochondrion] + ornithine [cytoplasm]. ornithine mitochondrial transport via proton antiport, encoded by HGNC:10985 or HGNC:22921.
- L-citrulline [cytoplasm] + ornithine [mitochondrion] <=> L-citrulline [mitochondrion] + ornithine [cytoplasm]. Mitochondrial Carrier (MC) TCDB:2.A.29.19.1, encoded by HGNC:22921.
- L-citrulline [mitochondrion] <=> L-citrulline [cytoplasm]. citrulline mitochondrial transport via proton antiport, encoded by HGNC:22921 or HGNC:10985.
- ferroheme b [mitochondrion] <=> ferroheme b [cytoplasm]. Heme transport to cytosol, no gene assigned.
- H+ [cytoplasm] + phosphate [cytoplasm] => H+ [mitochondrion] + phosphate [mitochondrion]. phosphate transporter, mitochondrial, encoded by HGNC:10989.
- L-proline [cytoplasm] <=> L-proline [mitochondrion]. L-proline transport, mitochondrial, no gene assigned.
- L-glutamate(1-) [mitochondrion] + L-proline [cytoplasm] <=> L-glutamate(1-) [cytoplasm] + L-proline [mitochondrion]. Facilitated diffusion, no gene assigned.
- L-aspartate(1-) [mitochondrion] + L-glutamate(1-) [cytoplasm] + H+ [mitochondrial intermembrane space] => L-aspartate(1-) [cytoplasm] + L-glutamate(1-) [mitochondrion] + H+ [mitochondrion]. aspartate-glutamate mitochondrial shuttle, encoded by HGNC:10982 or HGNC:10983.
- 3-sulfino-L-alanine(1-) [mitochondrion] + L-aspartate(1-) [cytoplasm] <=> 3-sulfino-L-alanine(1-) [cytoplasm] + L-aspartate(1-) [mitochondrion]. cysteinesulfinate-aspartate mitochondrial shuttle, encoded by HGNC:10982 or HGNC:10983.
- L-glutamate(1-) [cytoplasm] + H+ [cytoplasm] => L-glutamate(1-) [mitochondrion] + H+ [mitochondrion]. L-glutamate reversible transport via proton symport, mitochondrial, encoded by HGNC:10982 or HGNC:10983 or HGNC:10988 or HGNC:19954.
- (6S)-5,6,7,8-tetrahydrofolate(2-) [cytoplasm] <=> (6S)-5,6,7,8-tetrahydrofolate(2-) [mitochondrion]. 5,6,7,8-Tetrahydrofolate transport, diffusion, mitochondrial, no gene assigned.
- thymidine [cytoplasm] <=> thymidine [mitochondrion]. thymd transport, encoded by HGNC:11003.
- uridine [cytoplasm] <=> uridine [mitochondrion]. uridine facilated transport in mitochondria, encoded by HGNC:11003.
- L-valine [cytoplasm] <=> L-valine [mitochondrion]. Valine reversible mitochondrial transport, no gene assigned.
- 26-hydroxycholesterol [endoplasmic reticulum] <=> 26-hydroxycholesterol [mitochondrion]. 27 hydroxy cholesterol transport, no gene assigned.
- 5beta-cholestane-3alpha,7alpha,12alpha-triol [cytoplasm] <=> 5beta-cholestane-3alpha,7alpha,12alpha-triol [mitochondrion]. lipid, flip-flop intracellular transport, no gene assigned.
- GDP(3-) [mitochondrion] + GTP(4-) [cytoplasm] <=> GDP(3-) [cytoplasm] + GTP(4-) [mitochondrion]. Mitochondrial Carrier (MC) TCDB:2.A.29.21.1, encoded by HGNC:10992.
- 1,4-butanediammonium [mitochondrion] <=> 1,4-butanediammonium [cytoplasm]. Active transport, no gene assigned.
- 3-phosphonato-D-glycerate(3-) [mitochondrion] => 3-phosphonato-D-glycerate(3-) [cytoplasm]. Postulated transport reaction, no gene assigned.
- dGMP(2-) [mitochondrion] => dGMP(2-) [cytoplasm]. Facilitated diffusion, no gene assigned.
- pantetheine [mitochondrion] <=> pantetheine [cytoplasm]. Facilitated diffusion, no gene assigned.
- 5beta-cholestane-3alpha,7alpha,26-triol [mitochondrion] <=> 5beta-cholestane-3alpha,7alpha,26-triol [cytoplasm]. Postulated transport reaction, no gene assigned.
- L-tyrosine [cytoplasm] => L-tyrosine [mitochondrion]. Vesicular transport, no gene assigned.
- dTMP(2-) [cytoplasm] <=> dTMP(2-) [mitochondrion]. Facilitated diffusion, no gene assigned.
- H+ [cytoplasm] + L-lysinium(1+) [cytoplasm] + ornithine [mitochondrion] => H+ [mitochondrion] + L-lysinium(1+) [mitochondrion] + ornithine [cytoplasm]. Mitochondrial Carrier (MC) TCDB:2.A.29.19.1, encoded by HGNC:22921.
- L-argininium(1+) [cytoplasm] + H+ [cytoplasm] + ornithine [mitochondrion] => L-argininium(1+) [mitochondrion] + H+ [mitochondrion] + ornithine [cytoplasm]. Mitochondrial Carrier (MC) TCDB:2.A.29.19.1, encoded by HGNC:22921.
- sn-glycerol 3-phosphate(2-) [cytoplasm] + phosphate [mitochondrion] => sn-glycerol 3-phosphate(2-) [mitochondrion] + phosphate [cytoplasm]. Major Facilitator(MFS) TCDB:2.A.1.4.7, encoded by HGNC:11024.
- O-butanoylcarnitine [cytoplasm] <=> O-butanoylcarnitine [mitochondrion]. transport of bytyrylcarnitine into mitochondrial matrix, encoded by HGNC:1421.
- (R)-3-aminoisobutyric acid [cytoplasm] <=> (R)-3-aminoisobutyric acid [mitochondrion]. transport of 3aib_D into mitochondria, no gene assigned.
- diphosphate(3-) [cytoplasm] <=> diphosphate(3-) [mitochondrion]. diphopshate transporter, mitochondrial, no gene assigned.
- ubiquinol-10 [mitochondrion] <=> ubiquinol-10 [cytoplasm]. transport of ubiquinol into cytosol, no gene assigned.
- (R)-carnitine [mitochondrion] => (R)-carnitine [cytoplasm]. L-carnitine transport out of mitochondria via diffusion, encoded by HGNC:1421.
- O-malonylcarnitine [mitochondrion] + (R)-carnitine [cytoplasm] <=> O-malonylcarnitine [cytoplasm] + (R)-carnitine [mitochondrion]. Facilitated diffusion, no gene assigned.
- O-octanoyl-L-carnitine [cytoplasm] + (R)-carnitine [mitochondrion] => O-octanoyl-L-carnitine [mitochondrion] + (R)-carnitine [cytoplasm]. Mitochondrial Carrier (MC) TCDB:2.A.29.8.3, encoded by HGNC:1421.
- (R)-carnitine [mitochondrion] + O-propanoylcarnitine [cytoplasm] => (R)-carnitine [cytoplasm] + O-propanoylcarnitine [mitochondrion]. Mitochondrial Carrier (MC) TCDB:2.A.29.8.3, encoded by HGNC:1421.
- O-butanoylcarnitine [cytoplasm] + (R)-carnitine [mitochondrion] => O-butanoylcarnitine [mitochondrion] + (R)-carnitine [cytoplasm]. Mitochondrial Carrier (MC) TCDB:2.A.29.8.3, encoded by HGNC:1421.
- 2-oxobutanoate [cytoplasm] + H+ [cytoplasm] => 2-oxobutanoate [mitochondrion] + H+ [mitochondrion]. TCDB:2.A.1.13.5 TCDB:2.A.1.13.1, encoded by HGNC:10922 or HGNC:10928.
- 2-oxobutanoate [mitochondrion] + H+ [cytoplasm] => 2-oxobutanoate [cytoplasm] + H+ [mitochondrion]. TCDB:2.A.1.13.5 TCDB:2.A.1.13.1, encoded by HGNC:10922 or HGNC:10928.